AGORA2 Staphylococcus aureus subsp aureus 21259: Exchange/demand reaction
Organism: Staphylococcus aureus subsp aureus 21259
180 reactions and 105 genes.

1. Demand for ATP, Cytosolic (DM_atp_c_)
   ATP + H2O → ADP + H+ + phosphate  (cytosol)

2. DNA replication (dreplication)
   → DNA replication  (cytosol)
   Genes: SA21259_RS15135 and SA21259_RS07585 and SA21259_RS15140 and SA21259_RS07590 and SA21259_RS11485 and SA21259_RS05010 and SA21259_RS15695 and SA21259_RS04880 and unknown gene and SA21259_RS05005 and SA21259_RS05465 and SA21259_RS11390 and SA21259_RS15580 and SA21259_RS03745 and unknown gene and SA21259_RS08220 and SA21259_RS15120 and SA21259_RS10865 and SA21259_RS05345 and SA21259_RS15115 and (SA21259_RS08705 or SA21259_RS07150) and unknown genes

3. Protein biosynthesis (pbiosynthesis)
   → Protein biosynthesis  (cytosol)
   Genes: SA21259_RS10185 and SA21259_RS10195 and SA21259_RS10075 and SA21259_RS10160 and SA21259_RS14625 and unknown gene and SA21259_RS14665 and SA21259_RS04790 and SA21259_RS10130 and SA21259_RS14615 and SA21259_RS10145 and SA21259_RS15560 and SA21259_RS05680 and SA21259_RS13695 and SA21259_RS15675 and SA21259_RS03720 and SA21259_RS14590 and SA21259_RS08710 and SA21259_RS10120 and SA21259_RS03725 and SA21259_RS14585 and SA21259_RS10070 and SA21259_RS11575 and unknown gene and SA21259_RS11795 and SA21259_RS10830 and SA21259_RS05620 and SA21259_RS05460 and SA21259_RS10105 and SA21259_RS14450 and SA21259_RS11275 and (SA21259_RS07690 or SA21259_RS05290 or SA21259_RS17590) and SA21259_RS05410 and SA21259_RS11360 and unknown gene and SA21259_RS14675 and (SA21259_RS10680 or SA21259_RS10685) and SA21259_RS11365 and SA21259_RS13700 and SA21259_RS08120 and SA21259_RS10095 and SA21259_RS11215 and SA21259_RS10110 and SA21259_RS10155 and SA21259_RS11380 and SA21259_RS10725 and SA21259_RS10180 and SA21259_RS10140 and SA21259_RS08700 and SA21259_RS07685 and SA21259_RS15545 and SA21259_RS07270 and SA21259_RS10170 and SA21259_RS10025 and SA21259_RS10175 and SA21259_RS13755 and SA21259_RS08030 and SA21259_RS09915 and SA21259_RS15100 and SA21259_RS10115 and unknown genes and SA21259_RS10100 and SA21259_RS10165 and SA21259_RS10055 and SA21259_RS10190 and SA21259_RS03715 and SA21259_RS15145 and SA21259_RS14620 and SA21259_RS10065 and SA21259_RS10135 and SA21259_RS15635 and SA21259_RS10030 and SA21259_RS11225 and SA21259_RS15070 and SA21259_RS05685 and SA21259_RS10150

4. RNA transcription (rtranscription)
   → RNA transcription  (cytosol)
   Genes: SA21259_RS15045 and SA21259_RS04805 and SA21259_RS15550 and SA21259_RS15585 and unknown gene and SA21259_RS14600 and SA21259_RS15040 and SA21259_RS14605 and SA21259_RS15150 and unknown gene and SA21259_RS10060 and SA21259_RS08065 and unknown gene

Boundary reactions, cytosol, leaves the system: 4-Hydroxy-benzyl alcohol; 5-deoxyribose; 5-Methylthio-D-ribose; S-Adenosyl-4-methylthio-2-oxobutanoate; Hydroquinone; Sodium; Biotin; 5-Deoxyadenosine; teichuronic acid (GlcA + GalNac, 45 repeating unit).

Boundary reactions, cytosol, both ways: 4,5-dihydroxy-2,3-pentanedione; Produced biomass; Peptidoglycan polymer (n-1 subunits); Sulfur.

Boundary reactions, extracellular space, both ways: 2-Oxobutanoate; 4-Amino-5-hydroxymethyl-2-methylpyrimidine; 5-Aminosalicylic Acid (Mesalamine); 4-Aminobenzoyl-Beta-Alanine; Acetate; N-Acetyl-5-Aminosalicylic Acid; Acetaldehyde; N-acetyl-D-glucosamine; N-Acetylisoniazid; N-acetylneuraminate; (R)-Acetoin; Adenine; Adenosine; Adenosylcobalamin; 2-Oxoglutarate; D-alanine; L-alanine; L-alanyl-L-aspartate; L-alanyl-L-glutamine; L-alanyl-L-glutamate; L-alanylglycine; L-alanyl-L-histidine; L-alanyl-L-leucine; L-alanyl-L-threonine; Arbutin; L-arginine; Arsenobetaine; arsenite; arsenate; L-aspartate; Biotin; benzoate; Benzamide; Balsalazide; calcium(2+); Cob(I)alamin; Cadmium; L-cysteinylglycine; Choline; Choline sulfate; Citrate; Chloride; Carbon dioxide; Co2+; L-Carnitine; crotonobetaine; Cu2+; L-cysteine; Cytidine; Gemcitabine; 2,2-Difluorodeoxyuridine; Diacetyl; 2-deoxy-D-ribose; Ethanol; formaldehyde; Fe2+; Fe3+; Ferrichrome; Folate; Formate; D-Fructose; L-Fucose 1-phosphate; D-Glucose 6-phosphate; D-Galactose; galactitol; D-Glucosamine; gamma-butyrobetaine; glycolaldehyde; D-glucose; D-gluconate; L-glutamine; L-glutamate; Glycine; Glycyl-L-asparagine; Glycyl-L-aspartate; glycine betaine; Glycerol; Glycerol 3-phosphate; Gly-Cys; Glycyl-L-glutamine; Glycyl-L-glutamate; Glycylleucine; Glycyl-L-methionine; Glycylphenylalanine; Glycylproline; Glycyl-L-tyrosine; proton; Water; Hydrogen sulfide; Hg2+; L-histidine; L-isoleucine; Isoniazid; potassium; D-lactate; L-lactate; Lactose; L-leucine; L-lysine; L-malate; Maltose; Maltohexaose; maltotriose; D-Mannose; D-Mannose 6-phosphate; methanol; D-Methionine; L-methionine; L-methionyl-L-alanine; L-methionine-R-sulfoxide; L-Methionine Sulfoxide; magnesium; Mn2+; D-Mannitol; Menaquinone 7; Menaquinone 8; Sodium; Nicotinate; Nicotinamide; Neoprontosil; Ammonium; nickel; Nitrite; Nitrate; O2; Olsalazine; Ornithine; Lead; Protoheme; hydrogenphosphate; Pimelate; (R)-Pantothenate; Diphosphate; L-proline; Prontosil; Putrescine; R406; R788 (Fostamatinib); D-ribose; Riboflavin; Salicin; Sulfanilamide; D-glucitol; D-serine; L-serine; sulfate; Spermidine; Sulfasalazine; Succinate; Sucrose.

Boundary reactions, extracellular space, both ways: Sulfapyridine; 1,2,4-Triaminobenzene; Thiamin; Thymidine; trimethylamine; Trimethylamine N-oxide; Trehalose; uracil; Urea; Uridine; L-valine; Xanthine; Zinc.